One subsystem of Model Exported from COBRA Toolbox (emilpaulitz/PCM), a genome-scale metabolic model of an organism or community that the file does not name: 16 reactions and 21 genes.

- NADP+ + Arogenate => NADPH + CO2, carbon dioxide + L-Tyrosine in the chloroplast. L-arogenate:NADP+ oxidoreductase (EC 1.3.1.78), encoded by ATCol_0_1G24080.
- H+, proton + Prephenate <=> H2O, water + CO2, carbon dioxide + Phenylpyruvate in the chloroplast. prephenate hydro-lyase (decarboxylating; phenylpyruvate-forming) (EC 4.2.1.91, 4.2.1.51), encoded by ATCol_0_1G16850 or ATCol_0_2G32910 or ATCol_0_3G16530 or ATCol_0_5G28690.
- Ammonia + Chorismate <=> H2O, water + Pyruvate + H+, proton + Anthranilate in the chloroplast. chorismate pyruvate-lyase (amino-accepting; anthranilate-forming) (EC 4.1.3.27), encoded by ATCol_0_1G32450 or ATCol_0_5G55140.
- Indoleglycerol phosphate <=> 2 H+, proton + Glyceraldehyde 3-phosphate + Indole in the chloroplast. (1S,2R)-1-C-(indol-3-yl)glycerol 3-phosphate D-glyceraldehyde-3-phosphate-lyase (EC 4.2.1.20, 4.1.2.8), encoded by (ATCol_0_3G48600 and ATCol_0_4G38420) or (ATCol_0_3G48600 and ATCol_0_5G52320).
- 3 H+, proton + N-(5-Phospho-D-ribosyl)anthranilate => 1-(2-Carboxyphenylamino)-1-deoxy-D-ribulose 5-phosphate in the chloroplast. N-(5-Phospho-beta-D-ribosyl)anthranilate ketol-isomerase (EC 5.3.1.24), encoded by ATCol_0_1G16410 or ATCol_0_1G35720 or ATCol_0_5G14160.
- 1-(2-Carboxyphenylamino)-1-deoxy-D-ribulose 5-phosphate => H2O, water + CO2, carbon dioxide + Indoleglycerol phosphate in the chloroplast. 1-(2-Carboxyphenylamino)-1-deoxy-D-ribulose-5-phosphate carboxy-lyase(cyclizing) (EC 4.1.1.48), no gene assigned.
- Serine + Indoleglycerol phosphate => H2O, water + L-Tryptophan + 2 H+, proton + Glyceraldehyde 3-phosphate in the chloroplast. L-serine hydro-lyase [adding 1-C-(indol-3-yl)glycerol 3-phosphate; L-tryptophan and glyceraldehyde-3-phosphate-forming] (EC 4.2.1.20), encoded by (ATCol_0_3G48600 and ATCol_0_4G38420) or (ATCol_0_3G48600 and ATCol_0_5G52320).
- H+, proton + Arogenate => H2O, water + CO2, carbon dioxide + Phenylalanine in the chloroplast. AGN dehydratase (EC 4.2.1.91), encoded by ATCol_0_1G16850 or ATCol_0_2G32910 or ATCol_0_3G16530 or ATCol_0_5G28690.
- alpha-Ketoglutarate, 2-Oxoglutarate + Phenylalanine <=> Glutamate + Phenylpyruvate in the chloroplast. L-Phenylalanine:2-oxoglutarate aminotransferase (EC 2.6.1.1, 2.6.1.9), encoded by ATCol_0_2G27900 or ATCol_0_4G43050.
- alpha-Ketoglutarate, 2-Oxoglutarate + Arogenate <=> Glutamate + Prephenate in the chloroplast. L-arogenate:2-oxoglutarate aminotransferase (EC 2.6.1.79), encoded by ATCol_0_2G27900.
- Chorismate <=> Prephenate in the chloroplast. Chorismate pyruvatemutase (EC 5.4.99.5), encoded by ATCol_0_3G36980.
- NADP+ + H+, proton + Prephenate => NADPH + CO2, carbon dioxide + 3-(4-Hydroxyphenyl)pyruvate in the chloroplast. prephenate:NADP+ oxidoreductase(decarboxylating) (EC 1.3.1.13), no gene assigned. Imported from aragem model, gpr from Uniprot
- Oxaloacetate + Arogenate <=> Aspartate + Prephenate in the chloroplast. L-arogenate:2-oxoglutarate aminotransferase (EC 2.6.1.57, 2.6.1.78), encoded by At2g22250. Imported from aragem model, gpr from Uniprot
- Serine + Indole => H2O, water + L-Tryptophan in the chloroplast. L-serine hydro-lyase (adding indole; L-tryptophan-forming) (EC 4.2.1.20), encoded by (ATCol_0_3G48600 and ATCol_0_4G38420) or (ATCol_0_3G48600 and ATCol_0_5G52320).
- Diphosphate, Pyrophosphate + N-(5-Phospho-D-ribosyl)anthranilate <=> Anthranilate + 5-Phosphoribosyl 1-pyrophosphate in the chloroplast. N-(5-Phospho-D-ribosyl)anthranilate:pyrophosphate phosphoribosyl-transferase (EC 2.4.2.18), encoded by ATCol_0_5G25010.
- Glutamine + Chorismate => Pyruvate + Glutamate + H+, proton + Anthranilate in the chloroplast. Chorismate pyruvate-lyase (amino-accepting) (EC 4.1.3.27), encoded by (ATCol_0_1G32450 and At2g29690 and At3g55870) or (ATCol_0_1G32450 and At2g29690 and At5g05730) or (ATCol_0_5G55140 and At2g29690 and At3g55870) or (ATCol_0_5G55140 and At2g29690 and At5g05730). GPR curated from Uniprot stating that this enzyme is aheterotetramer, and a phylogenetic tree from an MSA of allgenes from KEGG associated to this reaction to find out whichof the genes not manually curated in Uniprot is an isoform ofwhich manually curated subunit.

Subsystem: Phenylalanine, tyrosine and tryptophan biosynthesis